A KEGG organism pathway
Organism: Amycolatopsis mediterranei S699 (Prokaryotes > Bacteria > Actinomycetota > Amycolatopsis)
Projected from a reference pathway through KEGG orthologs, so not all of it need apply to this organism.

[Reaction sequence 1]
1) Pyruvate => (S)-2-Acetolactate. (S)-2-Acetolactate + CO2 <=> 2 Pyruvate (R00226, EC 2.2.1.6). Catalysed by acetolactate synthase I/II/III large subunit: RAM_01730, RAM_08560, RAM_13320, RAM_15345, RAM_40400, RAM_40515; acetolactate synthase I/III small subunit: ilvH (RAM_08565).
2) (S)-2-Acetolactate <=> 3-Hydroxy-3-methyl-2-oxobutanoic acid (R05071, EC 1.1.1.86). Catalysed by ketol-acid reductoisomerase: RAM_08570.
3) 3-Hydroxy-3-methyl-2-oxobutanoic acid => (R)-2,3-Dihydroxy-3-methylbutanoate. (R)-2,3-Dihydroxy-3-methylbutanoate + NADP+ <=> 3-Hydroxy-3-methyl-2-oxobutanoic acid + NADPH + H+ (R04440, EC 1.1.1.86). Catalysed by ketol-acid reductoisomerase: RAM_08570.
Alternative to steps 2-3: (S)-2-Acetolactate => (R)-2,3-Dihydroxy-3-methylbutanoate. (R)-2,3-Dihydroxy-3-methylbutanoate + NADP+ <=> (S)-2-Acetolactate + NADPH + H+ (R04439, EC 1.1.1.86). Catalysed by ketol-acid reductoisomerase: RAM_08570.
4) (R)-2,3-Dihydroxy-3-methylbutanoate => 3-Methyl-2-oxobutanoic acid. (R)-2,3-Dihydroxy-3-methylbutanoate <=> 3-Methyl-2-oxobutanoic acid + H2O (R04441, EC 4.2.1.9). Catalysed by dihydroxy-acid dehydratase: RAM_08550, RAM_38555.
5) 3-Methyl-2-oxobutanoic acid <=> L-Valine. L-Valine + 2-Oxoglutarate <=> 3-Methyl-2-oxobutanoic acid + L-Glutamate (R01214, EC 2.6.1.42). Catalysed by branched-chain amino acid aminotransferase: RAM_11100, RAM_24205.
6) New starting compound: 2-Oxobutanoate => (S)-2-Aceto-2-hydroxybutanoate. Pyruvate + 2-Oxobutanoate <=> (S)-2-Aceto-2-hydroxybutanoate + CO2 (R08648, EC 2.2.1.6). Catalysed by acetolactate synthase I/II/III large subunit: RAM_01730, RAM_08560, RAM_13320, RAM_15345, RAM_40400, RAM_40515; acetolactate synthase I/III small subunit: ilvH.
7) (S)-2-Aceto-2-hydroxybutanoate <=> (R)-3-Hydroxy-3-methyl-2-oxopentanoate (R05069, EC 1.1.1.86). Catalysed by ketol-acid reductoisomerase: RAM_08570.
8) (R)-3-Hydroxy-3-methyl-2-oxopentanoate => (R)-2,3-Dihydroxy-3-methylpentanoate. (R)-2,3-Dihydroxy-3-methylpentanoate + NADP+ <=> (R)-3-Hydroxy-3-methyl-2-oxopentanoate + NADPH + H+ (R05068, EC 1.1.1.86). Catalysed by ketol-acid reductoisomerase: RAM_08570.
9) (R)-2,3-Dihydroxy-3-methylpentanoate => (S)-3-Methyl-2-oxopentanoic acid. (R)-2,3-Dihydroxy-3-methylpentanoate <=> (S)-3-Methyl-2-oxopentanoic acid + H2O (R05070, EC 4.2.1.9). Catalysed by dihydroxy-acid dehydratase: RAM_08550, RAM_38555.
10) (S)-3-Methyl-2-oxopentanoic acid <=> L-Isoleucine. L-Isoleucine + 2-Oxoglutarate <=> (S)-3-Methyl-2-oxopentanoic acid + L-Glutamate (R02199, EC 2.6.1.42). Catalysed by branched-chain amino acid aminotransferase: RAM_11100, RAM_24205.

[Reaction sequence 2]
1) L-Aspartate => 4-Phospho-L-aspartate. ATP + L-Aspartate <=> ADP + 4-Phospho-L-aspartate (R00480, EC 2.7.2.4). Catalysed by aspartate kinase: RAM_45575.
2) 4-Phospho-L-aspartate => L-Aspartate 4-semialdehyde. L-Aspartate 4-semialdehyde + Orthophosphate + NADP+ <=> 4-Phospho-L-aspartate + NADPH + H+ (R02291, EC 1.2.1.11). Catalysed by aspartate-semialdehyde dehydrogenase: RAM_45570.
3) L-Aspartate 4-semialdehyde => (2S,4S)-4-Hydroxy-2,3,4,5-tetrahydrodipicolinate. L-Aspartate 4-semialdehyde + Pyruvate <=> (2S,4S)-4-Hydroxy-2,3,4,5-tetrahydrodipicolinate + H2O (R10147, EC 4.3.3.7). Catalysed by 4-hydroxy-tetrahydrodipicolinate synthase: RAM_32310, RAM_38185, RAM_46040.
4) (2S,4S)-4-Hydroxy-2,3,4,5-tetrahydrodipicolinate => 2,3,4,5-Tetrahydrodipicolinate. 2,3,4,5-Tetrahydrodipicolinate + NAD+ + H2O <=> (2S,4S)-4-Hydroxy-2,3,4,5-tetrahydrodipicolinate + NADH + H+ (R04198, EC 1.17.1.8). Catalysed by 4-hydroxy-tetrahydrodipicolinate reductase: RAM_32390. Alternatively: 2,3,4,5-Tetrahydrodipicolinate + NADP+ + H2O <=> (2S,4S)-4-Hydroxy-2,3,4,5-tetrahydrodipicolinate + NADPH + H+ (R04199, EC 1.17.1.8). Catalysed by 4-hydroxy-tetrahydrodipicolinate reductase: RAM_32390.
5) 2,3,4,5-Tetrahydrodipicolinate => N-Succinyl-2-L-amino-6-oxoheptanedioate. Succinyl-CoA + 2,3,4,5-Tetrahydrodipicolinate + H2O <=> CoA + N-Succinyl-2-L-amino-6-oxoheptanedioate (R04365, EC 2.3.1.117). Catalysed by 2,3,4,5-tetrahydropyridine-2,6-dicarboxylate N-succinyltransferase: RAM_05245.
6) N-Succinyl-2-L-amino-6-oxoheptanedioate => N-Succinyl-LL-2,6-diaminoheptanedioate. N-Succinyl-LL-2,6-diaminoheptanedioate + 2-Oxoglutarate <=> N-Succinyl-2-L-amino-6-oxoheptanedioate + L-Glutamate (R04475, EC 2.6.1.17). Catalysed by acetylornithine/N-succinyldiaminopimelate aminotransferase: argD (RAM_30975); N-succinyldiaminopimelate aminotransferase: RAM_02155.
7) N-Succinyl-LL-2,6-diaminoheptanedioate => LL-2,6-Diaminoheptanedioate. N-Succinyl-LL-2,6-diaminoheptanedioate + H2O <=> Succinate + LL-2,6-Diaminoheptanedioate (R02734, EC 3.5.1.18). Catalysed by succinyl-diaminopimelate desuccinylase: RAM_05255.
8) LL-2,6-Diaminoheptanedioate <=> meso-2,6-Diaminoheptanedioate (R02735, EC 5.1.1.7). Catalysed by diaminopimelate epimerase: RAM_12135.
9) meso-2,6-Diaminoheptanedioate => L-Lysine. meso-2,6-Diaminoheptanedioate <=> L-Lysine + CO2 (R00451, EC 4.1.1.20). Catalysed by diaminopimelate decarboxylase: RAM_18455, RAM_20505, RAM_26620, RAM_40045, RAM_46055.

[Reaction sequence 3 (genes listed for only part of it)]
1) L-Aspartate => 4-Phospho-L-aspartate. Reaction R00480 (RAM_45575), as in step 1 of reaction sequence 2.
2) 4-Phospho-L-aspartate => L-Aspartate 4-semialdehyde. Reaction R02291 (RAM_45570), as in step 2 of reaction sequence 2.
3) L-Aspartate 4-semialdehyde => L-Homoserine. L-Homoserine + NAD+ <=> L-Aspartate 4-semialdehyde + NADH + H+ (R01773, EC 1.1.1.3). Catalysed by homoserine dehydrogenase: RAM_40040. Alternatively: L-Homoserine + NADP+ <=> L-Aspartate 4-semialdehyde + NADPH + H+ (R01775, EC 1.1.1.3). Catalysed by homoserine dehydrogenase: RAM_40040.
4) L-Homoserine => O-Succinyl-L-homoserine. Succinyl-CoA + L-Homoserine <=> CoA + O-Succinyl-L-homoserine (R01777, EC 2.3.1.46). Catalysed by homoserine O-acetyltransferase/O-succinyltransferase: RAM_40750.
5) O-Succinyl-L-homoserine => L-Cystathionine. O-Succinyl-L-homoserine + L-Cysteine <=> L-Cystathionine + Succinate (R03260, EC 2.5.1.48). Catalysed by cystathionine gamma-synthase: RAM_00310, RAM_41635.
6) From the product of step 3: L-Homoserine => O-Phospho-L-homoserine. ATP + L-Homoserine <=> ADP + O-Phospho-L-homoserine (R01771, EC 2.7.1.39). Catalysed by homoserine kinase: RAM_40030.
7) O-Phospho-L-homoserine => L-Cystathionine. Reaction R13363. No gene is listed for this step.
8) L-Cystathionine => L-Homocysteine. L-Cystathionine + H2O <=> L-Homocysteine + Ammonia + Pyruvate (R01286, EC 4.4.1.13). Catalysed by cysteine-S-conjugate beta-lyase: RAM_42585.
9) L-Homocysteine => L-Methionine. 5-Methyltetrahydrofolate + L-Homocysteine <=> Tetrahydrofolate + L-Methionine (R00946, EC 2.1.1.13). Catalysed by 5-methyltetrahydrofolate--homocysteine methyltransferase: RAM_25035, metH (RAM_26370).

[Reaction sequence 4]
1) 5-Phospho-alpha-D-ribose 1-diphosphate => 1-(5-Phospho-D-ribosyl)-ATP. 1-(5-Phospho-D-ribosyl)-ATP + Diphosphate <=> ATP + 5-Phospho-alpha-D-ribose 1-diphosphate (R01071, EC 2.4.2.17). Catalysed by ATP phosphoribosyltransferase: hisG (RAM_25010).
2) 1-(5-Phospho-D-ribosyl)-ATP => Phosphoribosyl-AMP. 1-(5-Phospho-D-ribosyl)-ATP + H2O <=> Phosphoribosyl-AMP + Diphosphate (R04035, EC 3.6.1.31). Catalysed by phosphoribosyl-ATP pyrophosphohydrolase: RAM_25015.
3) Phosphoribosyl-AMP => 5-(5-Phospho-D-ribosylaminoformimino)-1-(5-phosphoribosyl)-imidazole-4-carboxamide. Phosphoribosyl-AMP + H2O <=> 5-(5-Phospho-D-ribosylaminoformimino)-1-(5-phosphoribosyl)-imidazole-4-carboxamide (R04037, EC 3.5.4.19). Catalysed by phosphoribosyl-AMP cyclohydrolase: RAM_11630.
4) 5-(5-Phospho-D-ribosylaminoformimino)-1-(5-phosphoribosyl)-imidazole-4-carboxamide <=> N-(5'-Phospho-D-1'-ribulosylformimino)-5-amino-1-(5''-phospho-D-ribosyl)-4-imidazolecarboxamide (R04640, EC 5.3.1.16). Catalysed by phosphoribosyl isomerase A: RAM_11560.
5) N-(5'-Phospho-D-1'-ribulosylformimino)-5-amino-1-(5''-phospho-D-ribosyl)-4-imidazolecarboxamide => D-erythro-1-(Imidazol-4-yl)glycerol 3-phosphate. N-(5'-Phospho-D-1'-ribulosylformimino)-5-amino-1-(5''-phospho-D-ribosyl)-4-imidazolecarboxamide + L-Glutamine <=> D-erythro-1-(Imidazol-4-yl)glycerol 3-phosphate + 1-(5'-Phosphoribosyl)-5-amino-4-imidazolecarboxamide + L-Glutamate (R04558, EC 4.3.2.10). Catalysed by imidazole glycerol-phosphate synthase subunit HisF: RAM_11620; imidazole glycerol-phosphate synthase subunit HisH: RAM_11555.
6) D-erythro-1-(Imidazol-4-yl)glycerol 3-phosphate => 3-(Imidazol-4-yl)-2-oxopropyl phosphate. D-erythro-1-(Imidazol-4-yl)glycerol 3-phosphate <=> 3-(Imidazol-4-yl)-2-oxopropyl phosphate + H2O (R03457, EC 4.2.1.19). Catalysed by imidazoleglycerol-phosphate dehydratase: RAM_11475.
7) 3-(Imidazol-4-yl)-2-oxopropyl phosphate => L-Histidinol phosphate. L-Histidinol phosphate + 2-Oxoglutarate <=> 3-(Imidazol-4-yl)-2-oxopropyl phosphate + L-Glutamate (R03243, EC 2.6.1.9). Catalysed by histidinol-phosphate aminotransferase: RAM_01375, RAM_11470, RAM_36180.
8) L-Histidinol phosphate => L-Histidinol. L-Histidinol phosphate + H2O <=> L-Histidinol + Orthophosphate (R03013, EC 3.1.3.15). Catalysed by histidinol-phosphatase (PHP family): RAM_23475; histidinol-phosphatase: RAM_04985.
9) L-Histidinol => L-Histidinal. L-Histidinol + NAD+ <=> L-Histidinal + NADH + H+ (R03012, EC 1.1.1.23). Catalysed by histidinol dehydrogenase: hisD (RAM_11465).
10) L-Histidinal => L-Histidine. L-Histidinal + H2O + NAD+ <=> L-Histidine + NADH + H+ (R01163, EC 1.1.1.23). Catalysed by histidinol dehydrogenase: hisD.

[Reaction sequence 5]
1) Glycerone phosphate <=> D-Glyceraldehyde 3-phosphate. D-Glyceraldehyde 3-phosphate <=> Glycerone phosphate (R01015, EC 5.3.1.1). Catalysed by triosephosphate isomerase (TIM): tpiA (RAM_14230).
2) D-Glyceraldehyde 3-phosphate <=> 3-Phospho-D-glyceroyl phosphate. D-Glyceraldehyde 3-phosphate + Orthophosphate + NAD+ <=> 3-Phospho-D-glyceroyl phosphate + NADH + H+ (R01061, EC 1.2.1.12). Catalysed by glyceraldehyde 3-phosphate dehydrogenase (phosphorylating): RAM_14220.
3) 3-Phospho-D-glyceroyl phosphate <=> 3-Phospho-D-glycerate. ATP + 3-Phospho-D-glycerate <=> ADP + 3-Phospho-D-glyceroyl phosphate (R01512, EC 2.7.2.3). Catalysed by phosphoglycerate kinase: RAM_14225.
4) 3-Phospho-D-glycerate <=> 2-Phospho-D-glycerate. 2-Phospho-D-glycerate <=> 3-Phospho-D-glycerate (R01518, EC 5.4.2.11). Catalysed by 2,3-bisphosphoglycerate-dependent phosphoglycerate mutase: RAM_02345.
5) 2-Phospho-D-glycerate <=> Phosphoenolpyruvate. 2-Phospho-D-glycerate <=> Phosphoenolpyruvate + H2O (R00658, EC 4.2.1.11). Catalysed by enolase 1/2/3: RAM_41830, RAM_42110.
6) Phosphoenolpyruvate => Pyruvate. ATP + Pyruvate <=> ADP + Phosphoenolpyruvate (R00200, EC 2.7.1.40). Catalysed by pyruvate kinase: RAM_12555.

[Reaction sequence 6]
1) L-Glutamate => N-Acetyl-L-glutamate. Acetyl-CoA + L-Glutamate <=> CoA + N-Acetyl-L-glutamate (R00259, EC 2.3.1.1). Catalysed by amino-acid N-acetyltransferase: RAM_32235; glutamate N-acetyltransferase / amino-acid N-acetyltransferase: argJ (RAM_30985); N-acetylglutamate synthase: RAM_05210.
2) N-Acetyl-L-glutamate => N-Acetyl-L-glutamate 5-phosphate. ATP + N-Acetyl-L-glutamate <=> ADP + N-Acetyl-L-glutamate 5-phosphate (R02649, EC 2.7.2.8). Catalysed by acetylglutamate kinase: RAM_30980.
3) N-Acetyl-L-glutamate 5-phosphate => N-Acetyl-L-glutamate 5-semialdehyde. N-Acetyl-L-glutamate 5-semialdehyde + Orthophosphate + NADP+ <=> N-Acetyl-L-glutamate 5-phosphate + NADPH + H+ (R03443, EC 1.2.1.38). Catalysed by N-acetyl-gamma-glutamyl-phosphate reductase: argC (RAM_30990).
4) N-Acetyl-L-glutamate 5-semialdehyde => N-Acetylornithine. N-Acetylornithine + 2-Oxoglutarate <=> N-Acetyl-L-glutamate 5-semialdehyde + L-Glutamate (R02283, EC 2.6.1.11). Catalysed by acetylornithine/N-succinyldiaminopimelate aminotransferase: argD.
5) N-Acetylornithine => L-Ornithine. N-Acetylornithine + L-Glutamate <=> L-Ornithine + N-Acetyl-L-glutamate (R02282, EC 2.3.1.35). Catalysed by glutamate N-acetyltransferase / amino-acid N-acetyltransferase: argJ.

[Reaction sequence 7]
1) D-Fructose 6-phosphate + D-Glyceraldehyde 3-phosphate <=> D-Erythrose 4-phosphate + D-Xylulose 5-phosphate (R01067, EC 2.2.1.1). Catalysed by transketolase: RAM_03325, RAM_03330, RAM_11520, RAM_14275.
2) D-Erythrose 4-phosphate + D-Fructose 6-phosphate <=> Sedoheptulose 7-phosphate + D-Glyceraldehyde 3-phosphate. Sedoheptulose 7-phosphate + D-Glyceraldehyde 3-phosphate <=> D-Erythrose 4-phosphate + D-Fructose 6-phosphate (R08575, EC 2.2.1.2). Catalysed by transaldolase: RAM_14270.
3) Sedoheptulose 7-phosphate + D-Glyceraldehyde 3-phosphate <=> D-Ribose 5-phosphate + D-Xylulose 5-phosphate (R01641, EC 2.2.1.1). Catalysed by transketolase: RAM_03325, RAM_03330, RAM_11520, RAM_14275.
4) D-Xylulose 5-phosphate <=> D-Ribulose 5-phosphate. D-Ribulose 5-phosphate <=> D-Xylulose 5-phosphate (R01529, EC 5.1.3.1). Catalysed by ribulose-phosphate 3-epimerase: RAM_14085.
5) D-Ribulose 5-phosphate <=> D-Ribose 5-phosphate. D-Ribose 5-phosphate <=> D-Ribulose 5-phosphate (R01056, EC 5.3.1.6). Catalysed by ribose 5-phosphate isomerase B: RAM_34950.

[Reaction sequence 8]
1) 3-Phospho-D-glycerate <=> 3-Phosphonooxypyruvate. 3-Phospho-D-glycerate + NAD+ <=> 3-Phosphonooxypyruvate + NADH + H+ (R01513, EC 1.1.1.95). Catalysed by D-3-phosphoglycerate dehydrogenase / 2-oxoglutarate reductase: RAM_08605.
2) 3-Phosphonooxypyruvate <=> O-Phospho-L-serine. O-Phospho-L-serine + 2-Oxoglutarate <=> 3-Phosphonooxypyruvate + L-Glutamate (R04173, EC 2.6.1.52). Catalysed by phosphoserine aminotransferase: RAM_43430.
3) O-Phospho-L-serine => L-Serine. O-Phospho-L-serine + H2O <=> L-Serine + Orthophosphate (R00582, EC 3.1.3.3). Catalysed by phosphoserine phosphatase: RAM_39705.

[Reaction sequence 9]
1) Oxaloacetate + Acetyl-CoA => Citrate. Citrate + CoA <=> Acetyl-CoA + H2O + Oxaloacetate (R00351, EC 2.3.3.1). Catalysed by citrate synthase: RAM_24705, RAM_43260, RAM_43385.
2) Citrate => Isocitrate. Citrate <=> cis-Aconitate + H2O (R01325, EC 4.2.1.3). Catalysed by aconitate hydratase A / 2-methylisocitrate dehydratase: RAM_25225. Then: Isocitrate <=> cis-Aconitate + H2O (R01900, EC 4.2.1.3). Catalysed by aconitate hydratase A / 2-methylisocitrate dehydratase: RAM_25225. Alternatively: Citrate <=> Isocitrate (R01324, EC 4.2.1.3). Catalysed by aconitate hydratase A / 2-methylisocitrate dehydratase: RAM_25225.
3) Isocitrate => 2-Oxoglutarate. Isocitrate + NADP+ <=> Oxalosuccinate + NADPH + H+ (R01899, EC 1.1.1.42). Catalysed by isocitrate dehydrogenase: RAM_04255. Then: Oxalosuccinate <=> 2-Oxoglutarate + CO2 (R00268, EC 1.1.1.42). Catalysed by isocitrate dehydrogenase: RAM_04255. Alternatively: Isocitrate + NADP+ <=> 2-Oxoglutarate + CO2 + NADPH + H+ (R00267, EC 1.1.1.42). Catalysed by isocitrate dehydrogenase: RAM_04255.

[Reaction sequence 10]
1) L-Glutamate => L-Glutamyl 5-phosphate. ATP + L-Glutamate <=> ADP + L-Glutamyl 5-phosphate (R00239, EC 2.7.2.11). Catalysed by glutamate 5-kinase: RAM_34385.
2) L-Glutamyl 5-phosphate => L-Glutamate 5-semialdehyde. L-Glutamate 5-semialdehyde + Orthophosphate + NADP+ <=> L-Glutamyl 5-phosphate + NADPH + H+ (R03313, EC 1.2.1.41). Catalysed by glutamate-5-semialdehyde dehydrogenase: RAM_36295.
3) L-Glutamate 5-semialdehyde => (S)-1-Pyrroline-5-carboxylate. L-Glutamate 5-semialdehyde <=> (S)-1-Pyrroline-5-carboxylate + H2O (R03314). Non-enzymatic.
4) (S)-1-Pyrroline-5-carboxylate => L-Proline. L-Proline + NADP+ <=> (S)-1-Pyrroline-5-carboxylate + NADPH + H+ (R01251, EC 1.5.1.2). Catalysed by pyrroline-5-carboxylate reductase: RAM_02390.

[Reaction sequence 11]
1) Carbamoyl phosphate + L-Ornithine => L-Citrulline. Carbamoyl phosphate + L-Ornithine <=> Orthophosphate + L-Citrulline (R01398, EC 2.1.3.3). Catalysed by ornithine carbamoyltransferase: RAM_30970.
2) L-Citrulline + L-Aspartate => N-(L-Arginino)succinate. ATP + L-Citrulline + L-Aspartate <=> AMP + Diphosphate + N-(L-Arginino)succinate (R01954, EC 6.3.4.5). Catalysed by argininosuccinate synthase: RAM_22495.
3) N-(L-Arginino)succinate => L-Arginine + Fumarate. N-(L-Arginino)succinate <=> Fumarate + L-Arginine (R01086, EC 4.3.2.1). Catalysed by argininosuccinate lyase: RAM_24235, RAM_30955.

[Reaction sequence 12 (genes listed for only part of it)]
1) Phosphoenolpyruvate + D-Erythrose 4-phosphate => 2-Dehydro-3-deoxy-D-arabino-heptonate 7-phosphate. Phosphoenolpyruvate + D-Erythrose 4-phosphate + H2O <=> 2-Dehydro-3-deoxy-D-arabino-heptonate 7-phosphate + Orthophosphate (R01826, EC 2.5.1.54). Catalysed by 3-deoxy-7-phosphoheptulonate synthase: RAM_11765, RAM_12505.
2) 2-Dehydro-3-deoxy-D-arabino-heptonate 7-phosphate => 3-Dehydroquinate. 2-Dehydro-3-deoxy-D-arabino-heptonate 7-phosphate <=> 3-Dehydroquinate + Orthophosphate (R03083, EC 4.2.3.4). Catalysed by 3-dehydroquinate synthase: aroB (RAM_13905).
3) 3-Dehydroquinate => 3-Dehydroshikimate. 3-Dehydroquinate <=> 3-Dehydroshikimate + H2O (R03084, EC 4.2.1.10). Catalysed by 3-dehydroquinate dehydratase II: RAM_13910.
4) 3-Dehydroshikimate => Shikimate. Reaction R02413. No gene is listed for this step.
5) Shikimate => Shikimate 3-phosphate. ATP + Shikimate <=> ADP + Shikimate 3-phosphate (R02412, EC 2.7.1.71). Catalysed by shikimate kinase: RAM_13900.
6) Shikimate 3-phosphate => 5-O-(1-Carboxyvinyl)-3-phosphoshikimate. Phosphoenolpyruvate + Shikimate 3-phosphate <=> Orthophosphate + 5-O-(1-Carboxyvinyl)-3-phosphoshikimate (R03460, EC 2.5.1.19). Catalysed by 3-phosphoshikimate 1-carboxyvinyltransferase: RAM_39925.
7) 5-O-(1-Carboxyvinyl)-3-phosphoshikimate => Chorismate. 5-O-(1-Carboxyvinyl)-3-phosphoshikimate <=> Chorismate + Orthophosphate (R01714, EC 4.2.3.5). Catalysed by chorismate synthase: RAM_13895.

[Reaction sequence 13]
1) Chorismate => Anthranilate. Chorismate + Ammonia <=> Anthranilate + Pyruvate + H2O (R00985, EC 4.1.3.27). Catalysed by anthranilate synthase component I: RAM_11665. Alternatively: Chorismate + L-Glutamine <=> Anthranilate + Pyruvate + L-Glutamate (R00986, EC 4.1.3.27). Catalysed by anthranilate synthase component I: RAM_11665.
2) Anthranilate => N-(5-Phospho-D-ribosyl)anthranilate. N-(5-Phospho-D-ribosyl)anthranilate + Diphosphate <=> Anthranilate + 5-Phospho-alpha-D-ribose 1-diphosphate (R01073, EC 2.4.2.18). Catalysed by anthranilate phosphoribosyltransferase: RAM_11190.
3) N-(5-Phospho-D-ribosyl)anthranilate <=> 1-(2-Carboxyphenylamino)-1-deoxy-D-ribulose 5-phosphate (R03509, EC 5.3.1.24). Catalysed by phosphoribosyl isomerase A: RAM_11560.
4) 1-(2-Carboxyphenylamino)-1-deoxy-D-ribulose 5-phosphate => Indoleglycerol phosphate. 1-(2-Carboxyphenylamino)-1-deoxy-D-ribulose 5-phosphate <=> Indoleglycerol phosphate + CO2 + H2O (R03508, EC 4.1.1.48). Catalysed by indole-3-glycerol phosphate synthase: trpC (RAM_11675).
5) Indoleglycerol phosphate => L-Tryptophan. L-Serine + Indoleglycerol phosphate <=> L-Tryptophan + D-Glyceraldehyde 3-phosphate + H2O (R02722, EC 4.2.1.20). Catalysed by tryptophan synthase alpha chain: RAM_11685; tryptophan synthase beta chain: RAM_11680; tryptophan synthase beta chain: RAM_35910.

[Reaction sequence 14]
1) Chorismate <=> Prephenate (R01715, EC 5.4.99.5). Catalysed by chorismate mutase: RAM_04065, RAM_05945.
2) Prephenate => Phenylpyruvate. Prephenate <=> Phenylpyruvate + H2O + CO2 (R01373, EC 4.2.1.51). Catalysed by prephenate dehydratase: RAM_00920.
3) Phenylpyruvate => L-Phenylalanine. L-Phenylalanine + 2-Oxoglutarate <=> Phenylpyruvate + L-Glutamate (R00694, EC 2.6.1.9). Catalysed by histidinol-phosphate aminotransferase: RAM_01375, RAM_11470, RAM_36180.

[Reaction sequence 15]
1) Chorismate => Prephenate. Reaction R01715 (RAM_04065, RAM_05945), as in step 1 of reaction sequence 14.
2) Prephenate => 3-(4-Hydroxyphenyl)pyruvate. Prephenate + NAD+ <=> 3-(4-Hydroxyphenyl)pyruvate + CO2 + NADH + H+ (R01728, EC 1.3.1.12). Catalysed by prephenate dehydrogenase: RAM_01570.
3) 3-(4-Hydroxyphenyl)pyruvate => L-Tyrosine. L-Tyrosine + 2-Oxoglutarate <=> 3-(4-Hydroxyphenyl)pyruvate + L-Glutamate (R00734, EC 2.6.1.9). Catalysed by histidinol-phosphate aminotransferase: RAM_01375, RAM_11470, RAM_36180.

[Reaction sequence 16 (genes listed for only part of it)]
1) Pyruvate => (R)-2-Methylmalate. Reaction R07399. No gene is listed for this step.
2) (R)-2-Methylmalate => 2-Methylmaleate. (R)-2-Methylmalate <=> 2-Methylmaleate + H2O (R03896, EC 4.2.1.35). Catalysed by 3-isopropylmalate/(R)-2-methylmalate dehydratase large subunit: RAM_08750; 3-isopropylmalate/(R)-2-methylmalate dehydratase small subunit: RAM_08755.
3) 2-Methylmaleate => D-erythro-3-Methylmalate. 2-Methylmaleate + H2O <=> D-erythro-3-Methylmalate (R03898, EC 4.2.1.35). Catalysed by 3-isopropylmalate/(R)-2-methylmalate dehydratase large subunit: RAM_08750; 3-isopropylmalate/(R)-2-methylmalate dehydratase small subunit: RAM_08755.
4) D-erythro-3-Methylmalate => 2-Oxobutanoate. 2-Oxobutanoate + CO2 + NADH + H+ <=> D-erythro-3-Methylmalate + NAD+ (R00994, EC 1.1.1.85). Catalysed by 3-isopropylmalate dehydrogenase: RAM_08615.

[Reaction sequence 17 (genes listed for only part of it)]
1) D-Ribulose 5-phosphate + Formaldehyde <=> D-arabino-Hex-3-ulose 6-phosphate. Reaction R05338. No gene is listed for this step.
2) D-arabino-Hex-3-ulose 6-phosphate <=> D-Fructose 6-phosphate. Reaction R05339. No gene is listed for this step.
3) D-Fructose 6-phosphate <=> D-Fructose 1,6-bisphosphate. ATP + D-Fructose 6-phosphate <=> ADP + D-Fructose 1,6-bisphosphate (R00756, EC 2.7.1.11). Catalysed by ATP-dependent phosphofructokinase / diphosphate-dependent phosphofructokinase: RAM_12510.
4) D-Fructose 1,6-bisphosphate <=> D-Glyceraldehyde 3-phosphate. D-Fructose 1,6-bisphosphate <=> Glycerone phosphate + D-Glyceraldehyde 3-phosphate (R01068, EC 4.1.2.13). Catalysed by fructose-bisphosphate aldolase, class II: RAM_19990, RAM_46720.

[Further reactions]
L-Threonine => 2-Oxobutanoate. L-Threonine <=> 2-Oxobutanoate + Ammonia (R00996, EC 4.3.1.19). Catalysed by threonine dehydratase: RAM_08300, RAM_16880, RAM_30110, RAM_41620, RAM_44045.
L-Methionine => S-Adenosyl-L-methionine. Orthophosphate + Diphosphate + S-Adenosyl-L-methionine <=> ATP + L-Methionine + H2O (R00177, EC 2.5.1.6). Catalysed by S-adenosylmethionine synthetase: RAM_14020.
L-Arginine => L-Ornithine + Urea. L-Arginine + H2O <=> L-Ornithine + Urea (R00551, EC 3.5.3.1). Catalysed by arginase: RAM_08945.
O-Phospho-L-homoserine => L-Threonine. O-Phospho-L-homoserine + H2O <=> L-Threonine + Orthophosphate (R01466, EC 4.2.3.1). Catalysed by threonine synthase: RAM_10265, RAM_23435, RAM_34305, RAM_40035.
L-Arogenate => L-Phenylalanine. L-Arogenate <=> L-Phenylalanine + H2O + CO2 (R00691, EC 4.2.1.51). Catalysed by prephenate dehydratase: RAM_00920.
O-Acetyl-L-serine + Hydrogen sulfide => L-Cysteine. O-Acetyl-L-serine + Hydrogen sulfide <=> L-Cysteine + Acetate (R00897, EC 2.5.1.47). Catalysed by cysteine synthase: RAM_02590.
L-Serine + L-Homocysteine => L-Cystathionine. L-Serine + L-Homocysteine <=> L-Cystathionine + H2O (R01290, EC 4.2.1.22). Catalysed by cystathionine beta-synthase: RAM_41650.
D-Ribose 5-phosphate => 5-Phospho-alpha-D-ribose 1-diphosphate. ATP + D-Ribose 5-phosphate <=> AMP + 5-Phospho-alpha-D-ribose 1-diphosphate (R01049, EC 2.7.6.1). Catalysed by ribose-phosphate pyrophosphokinase: RAM_00410, RAM_42295.
L-Aspartate 4-semialdehyde => L-2,4-Diaminobutanoate. L-Glutamate + L-Aspartate 4-semialdehyde <=> 2-Oxoglutarate + L-2,4-Diaminobutanoate (R06977, EC 2.6.1.76). Catalysed by diaminobutyrate-2-oxoglutarate transaminase: RAM_44120.
Pyruvate => Oxaloacetate. ATP + Pyruvate + HCO3- <=> ADP + Orthophosphate + Oxaloacetate (R00344, EC 6.4.1.1). Catalysed by pyruvate carboxylase: RAM_08940.
3-Methyl-2-oxobutanoic acid => alpha-Isopropylmalate. alpha-Isopropylmalate + CoA <=> Acetyl-CoA + 3-Methyl-2-oxobutanoic acid + H2O (R01213, EC 2.3.3.13). Catalysed by 2-isopropylmalate synthase: RAM_08620, RAM_45590.
alpha-Isopropylmalate => (2R,3S)-3-Isopropylmalate. (2R,3S)-3-Isopropylmalate <=> alpha-Isopropylmalate (R10170, EC 4.2.1.33). Catalysed by 3-isopropylmalate/(R)-2-methylmalate dehydratase large subunit: RAM_08750; 3-isopropylmalate/(R)-2-methylmalate dehydratase small subunit: RAM_08755.
(2R,3S)-3-Isopropylmalate => 4-Methyl-2-oxopentanoate. (2R,3S)-3-Isopropylmalate + NAD+ <=> 4-Methyl-2-oxopentanoate + CO2 + NADH + H+ (R10052, EC 1.1.1.85). Catalysed by 3-isopropylmalate dehydrogenase: RAM_08615.
L-Aspartate => L-Asparagine. ATP + L-Aspartate + L-Glutamine + H2O <=> AMP + Diphosphate + L-Asparagine + L-Glutamate (R00578, EC 6.3.5.4). Catalysed by asparagine synthase (glutamine-hydrolysing): RAM_02825, RAM_09595, RAM_11165, RAM_35520.
L-Glutamate => L-Glutamine. ATP + L-Glutamate + Ammonia <=> ADP + Orthophosphate + L-Glutamine (R00253, EC 6.3.1.2). Catalysed by glutamine synthetase: RAM_06190, RAM_06235, RAM_09170, RAM_11710, RAM_13150, RAM_13700.
L-Glutamine => L-Glutamate. 2 L-Glutamate + NADP+ <=> L-Glutamine + 2-Oxoglutarate + NADPH + H+ (R00114, EC 1.4.1.13). Catalysed by glutamate synthase (NADPH) large chain: RAM_11740, RAM_36100; glutamate synthase (NADPH) small chain: RAM_11745, RAM_36105.
L-Threonine <=> Glycine. L-Threonine <=> Glycine + Acetaldehyde (R00751, EC 4.1.2.48). Catalysed by threonine aldolase: RAM_24225, RAM_46545.
Glycine <=> L-Serine. 5,10-Methylenetetrahydrofolate + Glycine + H2O <=> Tetrahydrofolate + L-Serine (R00945, EC 2.1.2.1). Catalysed by glycine hydroxymethyltransferase: RAM_09215, RAM_38815, glyA (RAM_44940).
L-Serine => Pyruvate. L-Serine <=> Pyruvate + Ammonia (R00220, EC 4.3.1.17, 4.3.1.19). Catalysed by L-serine dehydratase: RAM_09225; threonine dehydratase: RAM_08300, RAM_16880, RAM_30110, RAM_41620, RAM_44045.
(S)-1-Pyrroline-5-carboxylate => L-Proline. L-Proline + NAD+ <=> (S)-1-Pyrroline-5-carboxylate + NADH + H+ (R01248, EC 1.5.1.2). Catalysed by pyrroline-5-carboxylate reductase: RAM_02390.
O-Phospho-L-serine => L-Cysteine. O-Phospho-L-serine + Hydrogen sulfide <=> L-Cysteine + Orthophosphate (R07274, EC 2.5.1.47). Catalysed by cysteine synthase: RAM_02590.
L-Histidinol => L-Histidine. L-Histidinol + 2 NAD+ + H2O <=> L-Histidine + 2 NADH + 2 H+ (R01158, EC 1.1.1.23). Catalysed by histidinol dehydrogenase: hisD.
L-Leucine <=> 4-Methyl-2-oxopentanoate. L-Leucine + 2-Oxoglutarate <=> 4-Methyl-2-oxopentanoate + L-Glutamate (R01090, EC 2.6.1.42). Catalysed by branched-chain amino acid aminotransferase: RAM_11100, RAM_24205.

This pathway is Biosynthesis of amino acids - Amycolatopsis mediterranei S699.
KEGG pathway amn01230
Class: Pathway map

[Modules complete in this genome]
Valine/isoleucine biosynthesis, pyruvate => valine / 2-oxobutanoate => isoleucine (M00019)
Serine biosynthesis, glycerate-3P => serine (M00020)
Histidine biosynthesis, PRPP => histidine (M00026)
Ornithine biosynthesis, glutamate => ornithine (M00028)
Ectoine biosynthesis, aspartate => ectoine (M00033)
Citrate cycle, first carbon oxidation, oxaloacetate => 2-oxoglutarate (M00010)
Glycolysis, core module involving three-carbon compounds (M00002)
PRPP biosynthesis, ribose-5P => PRPP (M00005)
Pentose phosphate pathway, non-oxidative phase, fructose-6P => ribose-5P (M00007)
Proline biosynthesis, glutamate => proline (M00015)
Lysine biosynthesis, succinyl-DAP pathway, aspartate => lysine (M00016)
Methionine biosynthesis, aspartate => homoserine => methionine (M00017)
Threonine biosynthesis, aspartate => homoserine => threonine (M00018)
Isoleucine biosynthesis, threonine => 2-oxobutanoate => isoleucine (M00570)
Leucine biosynthesis, 2-oxoisovalerate => 2-oxoisocaproate (M00432)
Arginine biosynthesis, ornithine => arginine (M00844)
